One subsystem of AGORA 1.03 Eubacterium sulci ATCC 35585, a genome-scale metabolic model of Eubacterium sulci ATCC 35585: 18 reactions and 10 genes.

reaction | equation | compartment | EC | gene rule | PMID
L-aspartate oxidase | L-aspartate(1-) + H2O + O2 → Hydrogen peroxide + Ammonium + Oxaloacetate | cytosol | 1.4.3.16, 1.4.3.2 | g.216330.CDS.226 | -
L-aspartate oxidase | L-aspartate(1-) + Fumarate → H+ + Iminoaspartate + Succinate | cytosol | 1.5.99 | - | -
quinolinate synthase | Dihydroxyacetone phosphate + Iminoaspartate → 2 H2O + phosphate + quinolinate(2-) | cytosol | 2.5.1.72 | g.216330.CDS.728 | -
Nicotinate-Nucleotide Diphosphorylase (Carboxylating) | 2 H+ + 5-Phospho-alpha-D-ribose 1-diphosphate + quinolinate(2-) → CO2 + Nicotinate D-ribonucleotide + Diphosphate | cytosol | 2.4.2.19 | g.216330.CDS.110 | -
Nicotinate-Nucleotide Adenylyltransferase | ATP + H+ + Nicotinate D-ribonucleotide → Deamino-NAD+ + Diphosphate | cytosol | 2.7.7.1, 2.7.7.18 | g.216330.CDS.596 or g.216330.CDS.596 | -
NAD synthase (nh3) | ATP + Deamino-NAD+ + Ammonium → AMP + H+ + NAD+ + Diphosphate | cytosol | 6.3.1.5, 6.3.5.1 | g.216330.CDS.1490 | -
NAD Synthase (Glutamine-Hydrolysing) | ATP + Deamino-NAD+ + L-glutamine + H2O → AMP + L-glutamate(1-) + H+ + NAD+ + Diphosphate | cytosol | 6.3.5.1 | - | -
Nicotinate-nucleotide dimethylbenzimidazole phosphoribosyltransferase | 5,6-Dimethylbenzimidazole + Nicotinate D-ribonucleotide → N1-(5-Phospho-alpha-D-ribosyl)-5,6-dimethylbenzimidazole + H+ + Nicotinate | cytosol | 2.4.2.21 | g.216330.CDS.1280 | -
NAPRTase | H+ + Nicotinate + 5-Phospho-alpha-D-ribose 1-diphosphate → Nicotinate D-ribonucleotide + Diphosphate | cytosol | 2.4.2.11 | g.216330.CDS.105 | -
nucleotide phosphatase | H+ + Nicotinate + alpha-D-Ribose 1-phosphate ⇌ Nicotinate D-ribonucleoside + phosphate | cytosol | 2.4.2.1 | g.216330.CDS.845 | -
L-aspartate oxidase | L-aspartate(1-) + O2 → Hydrogen peroxide + H+ + Iminoaspartate | cytosol | 1.4.3.16 | g.216330.CDS.226 | -
NAD Kinase | ATP + NAD+ → ADP + H+ + NADP+ | cytosol | 2.7.1.23 | g.216330.CDS.429 | -
NAD kinase (dTTP) | dTTP + NAD+ → dTDP + H+ + NADP+ | cytosol | 2.7.1.23 | g.216330.CDS.429 | -
NAD Nucleosidase | H2O + NAD+ → ADPribose + H+ + Nicotinamide | cytosol | 3.2.2.5, 3.2.2.6, 3.5.1.- | - | -
nicotinamidase | H2O + Nicotinamide → Nicotinate + Ammonium | cytosol | 3.5.1.19 | - | -
Purine-Nucleoside Phosphorylase | phosphate + N-Ribosylnicotinamide ⇌ H+ + Nicotinamide + alpha-D-Ribose 1-phosphate | cytosol | 2.4.2, 2.4.2.1 | g.216330.CDS.845 | -
nicotinamide-nucleotide adenylyltransferase | ATP + H+ + NMN → NAD+ + Diphosphate | cytosol | 2.7.7.1, 2.7.7.18 | g.216330.CDS.596 | -
NMN phosphatase | ADP + H+ + NMN → ATP + N-Ribosylnicotinamide | cytosol | - | g.216330.CDS.70 | -

Genes: g.216330.CDS.226, g.216330.CDS.429, g.216330.CDS.1490, g.216330.CDS.105, g.216330.CDS.596, g.216330.CDS.70, g.216330.CDS.1280, g.216330.CDS.110, g.216330.CDS.845, g.216330.CDS.728

Subsystem: NAD metabolism